# Viral life cycle - HIV-1 - Streptomyces sp. SirexAA-E
KEGG pathway ssx03250
Organism: Streptomyces sp. SirexAA-E (Prokaryotes > Bacteria > Actinomycetota > Streptomyces)
Derived from the reference map by orthology, which does not show that the pathway is active here.
Only part of this genome's gene assignments is listed here.
Class: Genetic Information Processing > Information processing in viruses

Genes
SACTE_3293: Peptidylprolyl isomerase [K03767; EC 5.2.1.8]
